Pathway: Phosphotransferase system (PTS) - Undibacterium sp. YM2
KEGG pathway uny02060
Organism: Undibacterium sp. YM2 (Prokaryotes > Bacteria > Betaproteobacteria > Undibacterium)
Derived from the reference map by orthology, which does not show that the pathway is active here.
Only part of this genome's gene assignments is listed here.
Class: Environmental Information Processing > Membrane transport

[Interactions and regulation (reference wiring, genes placed by orthology)]
Nitrogen is linked to ptsN (relation type not given).

[Genes]
ptsN (UNDYM_0649): nitrogen PTS system EIIA component [K02806; EC 2.7.1.-]
